One subsystem of KBase model GCF_000226625.1, a genome-scale metabolic model of Taylorella asinigenitalis MCE3: 12 reactions and 8 genes.
The model file names no subsystems; reactions are grouped by the subsystem or pathway that their identifiers have in BiGG, VMH, KEGG or MetaCyc, so a group may be only a fragment of its pathway.

reaction | equation | compartment | EC | gene rule | PMID
dimethyallyl diphosphate:NADP+ oxidoreductase | NADPH + H+ + 1-Hydroxy-2-methyl-2-butenyl 4-diphosphate → H2O + NADP + DMAPP | cytosol | 1.17.1.2 | TASI_RS02795 | -
Dimethylallyl-diphosphate:isopentenyl-diphosphate | Isopentenyldiphosphate + DMAPP → PPi + H+ + Geranyldiphosphate | cytosol | 2.5.1.1 | TASI_RS05465 and TASI_RS00980 | -
Geranyl-diphosphate:isopentenyl-diphosphate geranyltrans-transferase | Isopentenyldiphosphate + Geranyldiphosphate → PPi + H+ + Farnesyldiphosphate | cytosol | 2.5.1.10 | TASI_RS05465 and TASI_RS00980 | -
trans,trans-Farnesyl-diphosphate:isopentenyl-diphosphate farnesyltranstransferase | Isopentenyldiphosphate + Farnesyldiphosphate → PPi + H+ + Geranylgeranyl diphosphate | cytosol | 2.5.1.29 | TASI_RS00980 | -
Undecaprenyl diphosphate synthase | 8 Isopentenyldiphosphate + Farnesyldiphosphate ⇌ 8 PPi + 8 H+ + Bactoprenyl diphosphate | cytosol | 2.5.1.31 | TASI_RS04340 | -
1-Deoxy-D-xylulose-5-phosphate isomeroreductase | NADP + 2-C-methyl-D-erythritol4-phosphate ⇌ NADPH + H+ + 1-deoxy-D-xylulose5-phosphate | cytosol | 1.1.1.267 | TASI_RS04330 | -
1-hydroxy-2-methyl-2-(E)-butenyl 4-diphosphate reductase (dmpp) | NADH + H+ + 1-Hydroxy-2-methyl-2-butenyl 4-diphosphate → H2O + NAD + DMAPP | cytosol | 1.17.1.2 | TASI_RS02795 | -
isopentenyl-diphosphate:NAD+ oxidoreductase | NADH + H+ + 1-Hydroxy-2-methyl-2-butenyl 4-diphosphate → H2O + NAD + Isopentenyldiphosphate | cytosol | 1.17.1.2 | TASI_RS02795 | -
CTP: 2-C-Methyl-D-erythritol 4-phosphate cytidylyltransferase | CTP + 2-C-methyl-D-erythritol4-phosphate ⇌ PPi + 4--cytidine5-diphospho-2-C-methyl-D-erythritol | cytosol | 2.7.7.60 | TASI_RS02430 | -
ATP:4-(Cytidine 5'-diphospho)-2-C-methyl-D-erythritol 2-phosphotransferase | ATP + 4--cytidine5-diphospho-2-C-methyl-D-erythritol ⇌ ADP + H+ + 2-phospho-4--cytidine5-diphospho-2-C-methyl-D-erythritol | cytosol | 2.7.1.148 | TASI_RS01630 | -
2-Phospho-4-(cytidine 5'-diphospho)-2-C-methyl-D-erythritol CMP-lyase (cyclizing) | 2-phospho-4--cytidine5-diphospho-2-C-methyl-D-erythritol ⇌ CMP + 2-C-methyl-D-erythritol2-4-cyclodiphosphate | cytosol | 4.6.1.12 | TASI_RS02435 | -
isopentenyl-diphosphate:NAD(P)+ oxidoreductase | NADPH + H+ + 1-Hydroxy-2-methyl-2-butenyl 4-diphosphate → H2O + NADP + Isopentenyldiphosphate | cytosol | 1.17.1.2 | TASI_RS02795 | -

Subsystem: Terpenoid backbone biosynthesis